Organism: Bos taurus
Category: Metabolite Pathway / Metabolic
Propagated by homology from SMP0018713

Description:
A triglyceride (TG, triacylglycerol, TAG, or triacylglyceride) is an ester derived from glycerol and three fatty acids. Triglycerides are the main constituents of body fat in humans and other animals, as well as vegetable fat. They are also present in the blood to enable the bidirectional transference of adipose fat and blood glucose from the liver, and are a major component of human skin oils. (Wikipedia) De novo biosynthesis of triglycerides is also known as the phosphatidic acid pathway, and it is mainly associated with the liver and adipose tissue. All membrane-localized enzymes are coloured dark green in the image. First, dihydroxyacetone phosphate (or glycerone phosphate) from glycolysis is used by the cytosolic enzyme glycerol-3-phosphate dehydrogenase [NAD(+)] to synthesize sn-glycerol 3-phosphate. Second, the mitochondrial outer membrane enzyme glycerol-3-phosphate acyltransferase esterifies an acyl-group to the sn-1 position of sn-glycerol 3-phosphate to form 1-acyl-sn-glycerol 3-phosphate (lysophosphatidic acid or LPA). The next three steps are localized to the endoplasmic reticulum membrane. The enzyme 1-acyl-sn-glycerol-3-phosphate acyltransferase converts LPA into phosphatidic acid (1,2-diacyl-sn-glycerol 3-phosphate) by esterifying an acyl-group to the sn-2 position of the glycerol backbone. Next, magnesium-dependent phosphatidate phosphatase catalyzes the conversion of phosphatidic acid into diacylglycerol. Last, the enzyme diacylglycerol O-acyltransferase synthesizes triacylglycerol from diacylglycerol and a fatty acyl-CoA.

Proteins:
Glycerol-3-phosphate dehydrogenase [NAD(+)], cytoplasmic (GPD1, Q5EA88)

Metabolites:
Coenzyme A; DG(18:0/22:5(4Z,7Z,10Z,13Z,16Z)/0:0); Dihydroxyacetone phosphate; Glycerol 3-phosphate; Hydrogen Ion; LysoPA(18:0/0:0); NAD; NADH; Osbondoyl-CoA; PA(18:0/22:5(4Z,7Z,10Z,13Z,16Z)); Phosphate; Stearoyl-CoA; TG(18:0/22:5(4Z,7Z,10Z,13Z,16Z)/18:3(9Z,12Z,15Z)); Water; α-Linolenoyl-CoA

Reactions among these elements:
1. Dihydroxyacetone phosphate + NADH => Glycerol 3-phosphate + NAD; catalysed by Glycerol-3-phosphate dehydrogenase [NAD(+)], cytoplasmic (GPD1)
2. Stearoyl-CoA + Glycerol 3-phosphate => Coenzyme A + LysoPA(18:0/0:0); catalysed by Glycerol-3-phosphate acyltransferase (GNPAT), glycerol-3-phosphate acyltransferase
3. LysoPA(18:0/0:0) + Osbondoyl-CoA => Coenzyme A + PA(18:0/22:5(4Z,7Z,10Z,13Z,16Z)); catalysed by 1-Acyl-sn-glycerol-3-phosphate acyltransferase (AGPAT1)
4. PA(18:0/22:5(4Z,7Z,10Z,13Z,16Z)) + Water => DG(18:0/22:5(4Z,7Z,10Z,13Z,16Z)/0:0) + Phosphate; catalysed by Phosphatidate phosphatase
5. DG(18:0/22:5(4Z,7Z,10Z,13Z,16Z)/0:0) + α-Linolenoyl-CoA => TG(18:0/22:5(4Z,7Z,10Z,13Z,16Z)/18:3(9Z,12Z,15Z)) + Coenzyme A; catalysed by Diacylglycerol O-acyltransferase

References:
PMID 16305752, PMID 16276094, PMID 11860120, PMID 19393038, PMID 11827942, PMID 12077321

Pathway: De Novo Triacylglycerol Biosynthesis TG(18:0/22:5(4Z,7Z,10Z,13Z,16Z)/18:3(9Z,12Z,15Z)) (SMP0152461)